Selenoamino acid metabolism in Bacillus cereus VD021
Subsystem of AGORA2 Bacillus cereus VD021, a genome-scale metabolic model of Bacillus cereus VD021, version 2.01. It holds 5 reactions and 19 genes.

1. Cystathionine Gamma-Lyase (HMR_7137), EC 4.4.1.1
   H2O + selenomethionine <-> 2-Oxobutanoate + Methaneselenol + Ammonium  (cytosol)
   Genes: 1053224.3.91.peg

2. Se-Adenosylselenohomocysteine Hydrolase (SEAHCYSHYD), EC 3.3.1.1
   H2O + Se-Adenosylselenohomocysteine -> Adenosine + Selenohomocysteine  (cytosol)
   Genes: WP_016102061.1 or IIC_RS07225 or WP_016101497.1 or WP_002091344.1 or IIC_RS09610 or IIC_RS28855 or WP_016101183.1 or WP_002130738.1 or WP_016101453.1 or WP_002031729.1 or IIC_RS07220

3. Selanocystathionine Beta-Synthase (SELCYSTS), EC 4.2.1.22
   Selenohomocysteine + L-serine -> H2O + Selenocystathionine  (cytosol)
   Genes: IIC_RS00465

4. Selenophosphate Synthase (SELNPS), EC 2.7.9.3
   ATP + H2O + Selenide -> AMP + phosphate + Selenophosphate  (cytosol)
   Genes: WP_016101461.1

5. selenocysteine synthase (SELCYSS), EC 2.9.1.1
   Selenophosphate + L-Seryl-tRNA(Sec) -> H+ + phosphate + L-Selenocysteinyl-tRNA(Sec)  (cytosol)
   Genes: WP_002016061.1 or WP_016101015.1 or WP_016100830.1 or IIC_RS19575 or IIC_RS04320

Genes: 1053224.3.91.peg, WP_016102061.1, IIC_RS07225, WP_016101497.1, WP_002091344.1, IIC_RS09610, IIC_RS28855, WP_016101183.1, WP_002130738.1, WP_016101453.1, WP_002031729.1, IIC_RS07220, WP_002016061.1, WP_016101015.1, WP_016100830.1, IIC_RS19575, IIC_RS04320, IIC_RS00465, WP_016101461.1